A KEGG organism pathway
Organism: Streptococcus thermophilus ND03 (Prokaryotes > Bacteria > Bacilli > Streptococcus)
Genes are placed on KEGG's reference pathway by orthology. The organism may not use every step.

Reaction sequence 1:
1. D-Fructose 6-phosphate => D-Glucosamine 6-phosphate. L-Glutamine + D-Fructose 6-phosphate <=> L-Glutamate + D-Glucosamine 6-phosphate (R00768, EC 2.6.1.16). Catalysed by glutamine---fructose-6-phosphate transaminase (isomerizing): STND_0849.
2. D-Glucosamine 6-phosphate => alpha-D-Glucosamine 1-phosphate. alpha-D-Glucosamine 1-phosphate <=> D-Glucosamine 6-phosphate (R02060, EC 5.4.2.10). Catalysed by phosphoglucosamine mutase: STND_1201.
3. alpha-D-Glucosamine 1-phosphate => N-Acetyl-alpha-D-glucosamine 1-phosphate. Acetyl-CoA + alpha-D-Glucosamine 1-phosphate <=> CoA + N-Acetyl-alpha-D-glucosamine 1-phosphate (R05332, EC 2.3.1.157). Catalysed by bifunctional UDP-N-acetylglucosamine pyrophosphorylase / glucosamine-1-phosphate N-acetyltransferase: STND_0560.
4. N-Acetyl-alpha-D-glucosamine 1-phosphate => UDP-N-acetyl-alpha-D-glucosamine. UTP + N-Acetyl-alpha-D-glucosamine 1-phosphate <=> Diphosphate + UDP-N-acetyl-alpha-D-glucosamine (R00416, EC 2.7.7.23). Catalysed by bifunctional UDP-N-acetylglucosamine pyrophosphorylase / glucosamine-1-phosphate N-acetyltransferase: STND_0560.
5. UDP-N-acetyl-alpha-D-glucosamine => UDP-N-acetyl-3-(1-carboxyvinyl)-D-glucosamine. Phosphoenolpyruvate + UDP-N-acetyl-alpha-D-glucosamine <=> UDP-N-acetyl-3-(1-carboxyvinyl)-D-glucosamine + Orthophosphate (R00660, EC 2.5.1.7). Catalysed by UDP-N-acetylglucosamine 1-carboxyvinyltransferase: STND_1085, STND_1494.
6. UDP-N-acetyl-3-(1-carboxyvinyl)-D-glucosamine => UDP-N-acetylmuramate. UDP-N-acetylmuramate + NAD+ <=> UDP-N-acetyl-3-(1-carboxyvinyl)-D-glucosamine + NADH + H+ (R03191, EC 1.3.1.98). Catalysed by UDP-N-acetylmuramate dehydrogenase: STND_1472. Alternatively: UDP-N-acetylmuramate + NADP+ <=> UDP-N-acetyl-3-(1-carboxyvinyl)-D-glucosamine + NADPH + H+ (R03192, EC 1.3.1.98). Catalysed by UDP-N-acetylmuramate dehydrogenase: STND_1472.

Reaction sequence 2:
1. D-Glucose 1-phosphate => dTDP-glucose. dTTP + D-Glucose 1-phosphate <=> Diphosphate + dTDP-glucose (R02328, EC 2.7.7.24). Catalysed by glucose-1-phosphate thymidylyltransferase: STND_1194.
2. dTDP-glucose => dTDP-4-oxo-6-deoxy-D-glucose. dTDP-glucose <=> dTDP-4-oxo-6-deoxy-D-glucose + H2O (R06513, EC 4.2.1.46). Catalysed by dTDP-glucose 4,6-dehydratase: STND_1192.
3. dTDP-4-oxo-6-deoxy-D-glucose <=> dTDP-4-dehydro-beta-L-rhamnose (R06514, EC 5.1.3.13). Catalysed by dTDP-4-dehydrorhamnose 3,5-epimerase: STND_0608, STND_1193.
4. dTDP-4-dehydro-beta-L-rhamnose => dTDP-L-rhamnose. dTDP-L-rhamnose + NADP+ <=> dTDP-4-dehydro-beta-L-rhamnose + NADPH + H+ (R02777, EC 1.1.1.133). Catalysed by dTDP-4-dehydrorhamnose reductase: STND_1415.

Reaction sequence 3:
1. alpha-D-Glucose => alpha-D-Glucose 6-phosphate. ATP + alpha-D-Glucose <=> ADP + alpha-D-Glucose 6-phosphate (R01786, EC 2.7.1.2). Catalysed by glucokinase: STND_0717.
2. alpha-D-Glucose 6-phosphate => D-Glucose 1-phosphate. D-Glucose 1-phosphate <=> alpha-D-Glucose 6-phosphate (R00959, EC 5.4.2.2). Catalysed by phosphoglucomutase: STND_0778.
3. D-Glucose 1-phosphate => UDP-glucose. UTP + D-Glucose 1-phosphate <=> Diphosphate + UDP-glucose (R00289, EC 2.7.7.9). Catalysed by UTP--glucose-1-phosphate uridylyltransferase: STND_1770.

Reaction sequence 4:
1. alpha-D-Galactose => alpha-D-Galactose 1-phosphate. ATP + alpha-D-Galactose <=> ADP + alpha-D-Galactose 1-phosphate (R01092, EC 2.7.1.6). Catalysed by galactokinase: STND_1337.
2. alpha-D-Galactose 1-phosphate => UDP-alpha-D-galactose. UDP-glucose + alpha-D-Galactose 1-phosphate <=> D-Glucose 1-phosphate + UDP-alpha-D-galactose (R00955, EC 2.7.7.12). Catalysed by UDPglucose--hexose-1-phosphate uridylyltransferase: STND_1336.

Further reactions:
- D-Fructose 6-phosphate <=> D-Mannose 6-phosphate. D-Mannose 6-phosphate <=> D-Fructose 6-phosphate (R00772, EC 5.3.1.8). Catalysed by mannose-6-phosphate isomerase: STND_1668.
- UDP-glucose => UDP-glucuronate. UDP-glucose + H2O + 2 NAD+ <=> UDP-glucuronate + 2 NADH + 2 H+ (R00286, EC 1.1.1.22). Catalysed by UDPglucose 6-dehydrogenase: STND_0047.
- UDP-glucose <=> UDP-alpha-D-galactose (R00291, EC 5.1.3.2). Catalysed by UDP-glucose 4-epimerase: STND_1087, STND_1298, STND_1335.
- alpha-D-Glucose 6-phosphate <=> D-Fructose 6-phosphate (R13199, EC 5.3.1.9). Catalysed by glucose-6-phosphate isomerase: STND_0195.
- D-Fructose => D-Fructose 6-phosphate. ATP + D-Fructose <=> ADP + D-Fructose 6-phosphate (R00760, EC 2.7.1.4). Catalysed by fructokinase: STND_1669.

Name of this pathway: Biosynthesis of nucleotide sugars - Streptococcus thermophilus ND03
KEGG pathway stn01250
Class: Pathway map

Modules complete in this genome:
- UDP-Glc biosynthesis, Glc => UDP-Glc (M00549)
- UDP-Gal biosynthesis, Gal => UDP-Gal (M00554)
- dTDP-L-Rha biosynthesis, Glc-1P => dTDP-L-Rha (M00793)
- UDP-GlcNAc biosynthesis, prokaryotes, Fru-6P => UDP-GlcNAc (M00909)
- UDP-MurNAc biosynthesis, Fru-6P => UDP-MurNAc (M00995)
